Ecoli_iJR904.glc.l3 (cnapy-org/metabolic-pathway-maps): genome-scale metabolic model of an organism or community that the file does not name (continued)
- Alternate Carbon Metabolismgene_association: (b2979 and b2978)name: glycolate oxidase#ABBREVIATION:GlcDF#equation: [c] : glyclt + mqn8 -- glx + mql8genes: Noneproteins: Noneconfidence_level: 0abbreviation: R_GLYCTO3synonyms: _0locus: b2979#ABBREVIATION:glcD#: 1, 0
- Cofactor and Prosthetic Group Biosynthesisgene_association: (b1992)name: cobalamine 5-phosphate synthase#ABBREVIATION:CobS#equation: [c] : agdpcbi + rdmbzi -- adocbl + gmp + hgenes: Noneproteins: Noneconfidence_level: 4abbreviation: R_ADOCBLSsynonyms: _0locus: b1992#ABBREVIATION:cobS#ECNUMBERS:2.-.-.-#: 1, 0
- Tyrosine, Tryptophan, and Phenylalanine Metabolismgene_association: (b3708)name: tryptophan deaminase#ABBREVIATION:TnaA#equation: [c] : h2o + trp-L ltgenes: Noneproteins: Noneec_number: 4.1.99.1confidence_level: 0abbreviation: R_TRPAS2synonyms: _0locus: b3708#ABBREVIATION:tnaA#ECNUMBERS:4.1.99.1#: 1, 0
- Alternate Carbon Metabolismgene_association: (b2542 and b2539 and b2538 and b2540)name: _3-phenylpropionate dioxygenase#ABBREVIATION:HcaCDEF#equation: [c] : cinnm + h + nadh + o2 -- cenchddd + nadgenes: Noneproteins: Noneconfidence_level: 3abbreviation: R_CINNDOsynonyms: _0locus: b2542#ABBREVIATION:hcaD#ECNUMBERS:1.18.1.3#: 1, 0
- Alanine and Aspartate Metabolismgene_association: (b1189)name: D-amino acid dehydrogenase#ABBREVIATION:DadA#equation: [c] : ala-D + fad + h2o -- fadh2 + nh4 + pyrgenes: Noneproteins: Noneec_number: 1.4.99.1confidence_level: 0abbreviation: R_DAADsynonyms: _0locus: b1189#ABBREVIATION:dadA#ECNUMBERS:1.4.99.1#: 1, 0
- Cofactor and Prosthetic Group Biosynthesisgene_association: (b1993)name: Cobinamide kinase and cobinamide phosphate guanyltransferase#ABBREVIATION:CobU#equation: [c] : adocbip + gtp + h -- agdpcbi + ppigenes: Noneproteins: Noneconfidence_level: 4abbreviation: R_ACBIPGTsynonyms: _0locus: b1993#ABBREVIATION:cobU#ECNUMBERS:?#: 1, 0
- Transport, Extracellulargene_association: (b0112) or (b3709) or (b3161)name: HAAP, tryptophan transport#ABBREVIATION:Mtr#equation: h[e] + trp-L[e] ltgenes: Noneproteins: Noneconfidence_level: 0abbreviation: R_TRPt2rsynonyms: _0locus: b3709#ABBREVIATION:tnaB#: 1, 0
- Purine and Pyrimidine Biosynthesisgene_association: (b0104)name: GMP reductase#ABBREVIATION:GuaC#equation: [c] : gmp + (2) h + nadph -- imp + nadp + nh4genes: Noneproteins: Noneec_number: 1.7.1.7confidence_level: 0abbreviation: R_GMPRsynonyms: _0locus: b0104#ABBREVIATION:guaC#ECNUMBERS:1.7.1.7#: 1, 0
- Putative Transportersgene_association: (b1605)name: putative arginine/ornithine antiporter, APC#ABBREVIATION:ArcD#equation: arg-L[e] + orn[c] ltgenes: Noneproteins: Noneconfidence_level: 0abbreviation: R_ARGORNt7synonyms: _0locus: b1605#ABBREVIATION:ydgI#: 1, 0
- Transport, Extracellulargene_association: (b2964)name: MFS, nucleoside transport (G-system)#ABBREVIATION:NupG#equation: dgsn[e] + h[e] -- dgsn[c] + h[c]genes: Noneproteins: Noneconfidence_level: 0abbreviation: R_DGSNt2synonyms: _0locus: b2964#ABBREVIATION:nupG#: 1, 0
- Transport, Extracellulargene_association: (b2703) and (b2415) and (b2702) and (b2416) and (b2704)name: PTS, glucitol/sorbitol IIB#ABBREVIATION:SrlE#equation: pep[c] + sbt-D[e] -- pyr[c] + sbt6p[c]genes: Noneproteins: Noneconfidence_level: 0abbreviation: R_SBTptssynonyms: _0locus: b2704#ABBREVIATION:srlB#ECNUMBERS:2.7.1.69#: 1, 0
- Anaplerotic reactionsgene_association: (b4015)name: isocitrate lyase#ABBREVIATION:AceA#equation: [c] : icit -- glx + succgenes: Noneproteins: Noneec_number: 4.1.3.1confidence_level: 0abbreviation: R_ICLsynonyms: _0locus: b4015#ABBREVIATION:aceA#ECNUMBERS:4.1.3.1#: 1, 0
- Arginine and Proline Metabolismgene_association: (b2662) or (b1302)name: _4-aminobutyrate aminotransferase II#ABBREVIATION:PuuE#equation: [c] : 4abut + akg -- glu-L + sucsalgenes: Noneproteins: Noneec_number: 2.6.1.19confidence_level: 0abbreviation: R_ABTAsynonyms: _0locus: b2662#ABBREVIATION:gabT#ECNUMBERS:2.6.1.19#: 1, 0
- Oxidative Phosphorylationgene_association: (b2994 and b2997) or (b0974 and b0972 and b0973)name: hydrogenase II#ABBREVIATION:HybC#equation: (2) h[c] + h2[c] + mqn8[c] -- (2) h[e] + mql8[c]genes: Noneproteins: Noneec_number: 1.18.99.1confidence_level: 0abbreviation: R_HYD2synonyms: _0locus: b2997#ABBREVIATION:hybO#ECNUMBERS:1.18.99.1#: 1, 0
- Oxidative Phosphorylationgene_association: (b0974 and b0972 and b0973) or (b2994 and b2997)name: hydrogenase II#ABBREVIATION:HybC#equation: _2dmmq8[c] + (2) h[c] + h2[c] -- 2dmmql8[c] + (2) h[e]genes: Noneproteins: Noneec_number: 1.18.99.1confidence_level: 0abbreviation: R_HYD3synonyms: _0locus: b2997#ABBREVIATION:hybO#ECNUMBERS:1.18.99.1#: 1, 0
- Oxidative Phosphorylationgene_association: (b0974 and b0972 and b0973) or (b2721 and b2723 and b2724 and b2722 and b2720 and b2719) or (b2994 and b2997)name: hydrogenase III#ABBREVIATION:HycB#equation: (2) h[c] + h2[c] + q8[c] -- (2) h[e] + q8h2[c]genes: Noneproteins: Noneec_number: 1.18.99.1confidence_level: 0abbreviation: R_HYD1synonyms: _0locus: b2724#ABBREVIATION:hycB#ECNUMBERS:1.18.99.1#: 1, 0
- Cofactor and Prosthetic Group Biosynthesisequation: [c] : 4ppan + ctp + cys-L -- 4ppcys + cmp + h + ppigenes: Noneproteins: Noneec_number: 6.3.2.5confidence_level: 0abbreviation: R_PPNCL2synonyms: _0gene_association: None: 1, 0
- Methionine Metabolismgene_association: (b4013)name: homoserine transsuccinylase#ABBREVIATION:MetA#equation: [c] : hom-L + succoa -- coa + suchmsgenes: Noneproteins: Noneec_number: 2.3.1.46confidence_level: 0abbreviation: R_HSSTsynonyms: _0locus: b4013#ABBREVIATION:metA#ECNUMBERS:2.3.1.46#: 1, 0
- Cofactor and Prosthetic Group Biosynthesisgene_association: (b3833)name: _2-DMK methyltransferase and 2-octaprenyl-6-methoxy-1,4-benzoquinonol methylase#ABBREVIATION:UbiE#equation: [c] : 2ombzl + amet -- 2ommbl + ahcys + hgenes: Noneproteins: Noneconfidence_level: 0abbreviation: R_OMBZLMsynonyms: _0locus: b3833#ABBREVIATION:ubiE#ECNUMBERS:2.1.1.-#: 1, 0
- Membrane Lipid Metabolismgene_association: (b3018) and (b4041)name: glycerolphosphate acyltransferase#ABBREVIATION:PlsBec#equation: [c] : glyc3p + (0.14) hdeACP + (0.04) myrsACP + octeACP + (0.72) palmACP + (0.1) tdeACP -- (2) ACP + (0.02) pa_ECgenes: Noneproteins: Noneconfidence_level: 0abbreviation: R_PASYN_ECsynonyms: _0locus: b4041#ABBREVIATION:plsB#ECNUMBERS:2.3.1.15#: 1, 0
- Cell Envelope Biosynthesisequation: [c] : uaagmda -- h + peptido_EC + udcpdpgenes: Noneproteins: Noneconfidence_level: 0abbreviation: R_PPTGSsynonyms: _0gene_association: None: 1, 0
- Cofactor and Prosthetic Group Biosynthesisgene_association: (b0417)name: thiamin-monophosphate kinase#ABBREVIATION:ThiL#equation: [c] : atp + thmmp ltgenes: Noneproteins: Noneec_number: 2.7.4.16confidence_level: 0abbreviation: R_TMPKrsynonyms: _0locus: b0417#ABBREVIATION:thiL#ECNUMBERS:2.7.4.16#: 1, 0
- Cofactor and Prosthetic Group Biosynthesisgene_association: (b0583)name: enterochelin synthetase#ABBREVIATION:EntD#equation: [c] : (3) 23dhba [deleted 07/14/2004 09:51:42 AM] + (3) seramp -- (6) amp + enter + (6) hgenes: Noneproteins: Noneconfidence_level: 0abbreviation: R_ENTCSsynonyms: _0locus: b0583#ABBREVIATION:entD#ECNUMBERS:2.7.8.-#: 1, 0
- Transport, Extracellulargene_association: (b2422) and (b2423) and (b3917) and (b2424) or (b2422) and (b2425) and (b2423) and (b2424)name: ABC thiosulfate transporter (peri_bind)#ABBREVIATION:CysP#equation: atp[c] + h2o[c] + tsul[e] -- adp[c] + h[c] + pi[c] + tsul[c]genes: Noneproteins: Noneconfidence_level: 4abbreviation: R_TSULabcsynonyms: _0locus: b3917#ABBREVIATION:sbp#: 1, 0
- Cell Envelope Biosynthesisgene_association: (b3786)name: UDP-N-acetyl glucosamine 2-epimerase#ABBREVIATION:WecB#equation: [c] : uacgam -- uacmamgenes: Noneproteins: Noneec_number: 5.1.3.14confidence_level: 3abbreviation: R_UAG2Eisynonyms: _0locus: b3786#ABBREVIATION:rffE#ECNUMBERS:5.1.3.14#: 1, 0
- Glycolysis/Gluconeogenesisgene_association: (b3430)name: glucose-1-phosphate adenyltransferase#ABBREVIATION:GlgC#equation: [c] : atp + g1p + h -- adpglc + ppigenes: Noneproteins: Noneec_number: 2.7.7.27confidence_level: 0abbreviation: R_GLGCsynonyms: _0locus: b3430#ABBREVIATION:glgC#ECNUMBERS:2.7.7.27#: 1, 0
- Alternate Carbon Metabolismgene_association: (b2222 and b2221)name: acetyl-CoA: acetoacetyl -CoA transferase#ABBREVIATION:AtoADec#equation: [c] : acac + accoa -- aacoa + acgenes: Noneproteins: Noneconfidence_level: 4abbreviation: R_ACACCTsynonyms: _0locus: b2222#ABBREVIATION:atoA#ECNUMBERS:2.8.3.8#: 1, 0
- Alternate Carbon Metabolismgene_association: (b2091)name: galactitol-1-phosphate dehydrogenase#ABBREVIATION:GatD#equation: [c] : galt1p + nad ltgenes: Noneproteins: Noneconfidence_level: 0abbreviation: R_GLTPDsynonyms: _0locus: b2091#ABBREVIATION:gatD#ECNUMBERS:1.1.1.251#: 1, 0
- Cofactor and Prosthetic Group Biosynthesisgene_association: (b0475)name: Ferrochelatase#ABBREVIATION:HemH#equation: [c] : fe2 + ppp9 -- (2) h + phemegenes: Noneproteins: Noneec_number: 4.99.1.1confidence_level: 0abbreviation: R_FCLTsynonyms: _0locus: b0475#ABBREVIATION:hemH#ECNUMBERS:4.99.1.1#: 1, 0
- Alternate Carbon Metabolismgene_association: (b2297)name: Phosphotransacetylase#ABBREVIATION:Pta#equation: [c] : pi + ppcoa -- coa + ppapgenes: Noneproteins: Noneconfidence_level: 2abbreviation: R_PTA2synonyms: _0locus: b2297#ABBREVIATION:pta#ECNUMBERS:2.3.1.8#: 1, 0
- Cofactor and Prosthetic Group Biosynthesisgene_association: (b0425) or (b3774)name: _2-dehydropantoate reductase#ABBREVIATION:PanE#equation: [c] : 2dhp + h + nadph -- nadp + pant-Rgenes: Noneproteins: Noneec_number: 1.1.1.169confidence_level: 0abbreviation: R_DPRsynonyms: _5locus: b3774#ABBREVIATION:ilvC#ECNUMBERS:1.1.1.86#: 1, 0
- Cell Envelope Biosynthesisgene_association: (b1855)name: myristoyl transferase#ABBREVIATION:MsbB#equation: [c] : kdo2lipid4p + myrsACP -- ACP + lipa_coldgenes: Noneproteins: Noneconfidence_level: 0abbreviation: R_EDTXS4synonyms: _0locus: b1855#ABBREVIATION:lpxM#ECNUMBERS:2.3.1.-#: 1, 0
- Cell Envelope Biosynthesisgene_association: (b2378)name: palmitoleoyl-ACP acyltransferase#ABBREVIATION:LpxP#equation: [c] : hdeACP + kdo2lipid4 -- ACP + kdo2lipid4pgenes: Noneproteins: Noneconfidence_level: 4abbreviation: R_EDTXS3synonyms: _0locus: b2378#ABBREVIATION:ddg#: 1, 0
- Cell Envelope Biosynthesisgene_association: (b1855)name: myristoyl transferase#ABBREVIATION:MsbB#equation: [c] : kdo2lipid4L + myrsACP -- ACP + lipagenes: Noneproteins: Noneconfidence_level: 0abbreviation: R_EDTXS2synonyms: _0locus: b1855#ABBREVIATION:lpxM#ECNUMBERS:2.3.1.-#: 1, 0
- Cell Envelope Biosynthesisgene_association: (b1054)name: Lauroyl transferase#ABBREVIATION:LpxL#equation: [c] : ddcaACP + kdo2lipid4 -- ACP + kdo2lipid4Lgenes: Noneproteins: Noneconfidence_level: 0abbreviation: R_EDTXS1synonyms: _0locus: b1054#ABBREVIATION:lpxL#ECNUMBERS:2.3.1.-#: 1, 0
- Alternate Carbon Metabolismgene_association: (b3600)name: mannitol-1-phosphate dehydrogenase#ABBREVIATION:MtlD#equation: [c] : mnl1p + nad ltgenes: Noneproteins: Noneec_number: 1.1.1.17confidence_level: 0abbreviation: R_M1PDsynonyms: _0locus: b3600#ABBREVIATION:mtlD#ECNUMBERS:1.1.1.17#: 1, 0
- Transport, Extracellularequation: h2o[e] ltgenes: Noneproteins: Noneconfidence_level: 0abbreviation: R_H2Otsynonyms: _0gene_association: None: 1, 0
- Cofactor and Prosthetic Group Biosynthesisgene_association: (b2574)name: Aspartate oxidase#ABBREVIATION:NadB#equation: [c] : asp-L + q8 -- iasp + q8h2genes: Noneproteins: Noneconfidence_level: 0abbreviation: R_ASPO3synonyms: _0locus: b2574#ABBREVIATION:nadB#ECNUMBERS:1.4.3.16#: 1, 0
- Arginine and Proline Metabolismequation: [c] : h2o + nad + sucsal -- (2) h + nadh + succgenes: Noneproteins: Noneec_number: 1.2.1.24confidence_level: 0abbreviation: R_SSALxsynonyms: _0gene_association: None: 1, 0
- Transport, Extracellulargene_association: (b2492) or (b0904)name: putative formate transporter, FNT#ABBREVIATION:FocB#equation: for[e] ltgenes: Noneproteins: Noneconfidence_level: 0abbreviation: R_FORtsynonyms: _0locus: b2492#ABBREVIATION:focB#: 1, 0
- Cofactor and Prosthetic Group Biosynthesisgene_association: (b2574)name: Aspartate oxidase#ABBREVIATION:NadB#equation: [c] : asp-L + mqn8 -- iasp + mql8genes: Noneproteins: Noneconfidence_level: 0abbreviation: R_ASPO4synonyms: _0locus: b2574#ABBREVIATION:nadB#ECNUMBERS:1.4.3.16#: 1, 0
- Cofactor and Prosthetic Group Biosynthesisgene_association: (b2574)name: Aspartate oxidase#ABBREVIATION:NadB#equation: [c] : asp-L + o2 -- h2o2 + iaspgenes: Noneproteins: Noneconfidence_level: 0abbreviation: R_ASPO6synonyms: _0locus: b2574#ABBREVIATION:nadB#ECNUMBERS:1.4.3.16#: 1, 0
- Alternate Carbon Metabolismgene_association: (b0348)name: _2,3-dihydroxyphenylpropionate 1,2-dioxygenase#ABBREVIATION:MhpB#equation: [c] : dhcinnm + o2 -- hkntdgenes: Noneproteins: Nonejlr__see_pmid: 9603882confidence_level: 4abbreviation: R_DHCINDOsynonyms: _0locus: b0348#ABBREVIATION:mhpB#ECNUMBERS:1.13.11.-#: 1, 0
- Valine, Leucine, and Isoleucine Metabolismgene_association: (b3770)name: Branched-chain-amino-acid aminotransferase#ABBREVIATION:IlvE#equation: [c] : akg + val-L ltgenes: Noneproteins: Noneec_number: 2.6.1.42confidence_level: 0abbreviation: R_VALTAsynonyms: _0locus: b3770#ABBREVIATION:ilvE#ECNUMBERS:2.6.1.42#: 1, 0
- Arginine and Proline Metabolismgene_association: (b3172)name: argininosuccinate synthetase#ABBREVIATION:ArgG#equation: [c] : asp-L + atp + citr-L -- amp + argsuc + h + ppigenes: Noneproteins: Noneec_number: 6.3.4.5confidence_level: 0abbreviation: R_ARGSSsynonyms: _0locus: b3172#ABBREVIATION:argG#ECNUMBERS:6.3.4.5#: 1, 0
- Cysteine Metabolismequation: [c] : h2o + pap -- amp + pigenes: Noneproteins: Noneec_number: 3.1.3.7confidence_level: 0abbreviation: R_BPNTsynonyms: _0gene_association: None: 1, 0
- Alternate Carbon Metabolismgene_association: (b0347)name: _3-(3-hydroxy-phenyl)propionate hydroxylase#ABBREVIATION:MhpA#equation: [c] : 3hcinnm + h + nadh + o2 -- dhcinnm + h2o + nadgenes: Noneproteins: Nonejlr__see_pmid: 9603882confidence_level: 4abbreviation: R_3HCINNMHsynonyms: _0locus: b0347#ABBREVIATION:mhpA#ECNUMBERS:1.14.13.-#: 1, 0
- Tyrosine, Tryptophan, and Phenylalanine Metabolismgene_association: (b3770) or (b4054) or (b0928)name: Tyrosine aminotransferase#ABBREVIATION:TyrB#equation: [c] : akg + phe-L ltgenes: Noneproteins: Noneec_number: 2.6.1.58confidence_level: 0abbreviation: R_PHETA1synonyms: _5locus: b4054#ABBREVIATION:tyrB#ECNUMBERS:2.6.1.57#: 1, 0
- Cofactor and Prosthetic Group Biosynthesisgene_association: (b2232)name: _3-demethylubiquinone-9 3-methytransferase and 2-octaprenyl-6-hydroxyphenol methylase#ABBREVIATION:UbiG#equation: [c] : 2omhmbl + amet -- ahcys + h + q8h2genes: Noneproteins: Noneconfidence_level: 0abbreviation: R_DMQMTsynonyms: _0locus: b2232#ABBREVIATION:ubiG#ECNUMBERS:2.1.1.64#: 1, 0
- Tyrosine, Tryptophan, and Phenylalanine Metabolismgene_association: (b1262)name: Phosphoribosyl anthranilate isomerase#ABBREVIATION:TrpCec#equation: [c] : 2cpr5p + h -- 3ig3p + co2 + h2ogenes: Noneproteins: Noneec_number: 4.1.1.48confidence_level: 0abbreviation: R_IGPSsynonyms: _0locus: b1262#ABBREVIATION:trpC#ECNUMBERS:5.3.1.24,-!-,4.1.1.48#: 1, 0
- Transport, Extracellulargene_association: (b3927)name: MIP channel, glycerol diffusion#ABBREVIATION:GlpF#equation: urea[e] ltgenes: Noneproteins: Noneconfidence_level: 4abbreviation: R_UREAtsynonyms: _0locus: b3927#ABBREVIATION:glpF#: 1, 0
- Cofactor and Prosthetic Group Biosynthesisgene_association: (b2104)name: hydroxyethylthiazole kinase#ABBREVIATION:ThiMec#equation: [c] : 4mhetz + atp -- 4mpetz + adp + hgenes: Noneproteins: Noneec_number: 2.7.1.50confidence_level: 0abbreviation: R_HETZKsynonyms: _0locus: b2104#ABBREVIATION:thiM#ECNUMBERS:2.7.1.50#: 1, 0
- Citric Acid Cyclegene_association: (b3236)name: malate dehydrogenase#ABBREVIATION:Mdh#equation: [c] : mal-L + nad ltgenes: Noneproteins: Noneec_number: 1.1.1.37confidence_level: 0abbreviation: R_MDHsynonyms: _0locus: b3236#ABBREVIATION:mdh#ECNUMBERS:1.1.1.37#: 1, 0
- Alternate Carbon Metabolismgene_association: (b3575)name: _2,3 diketogulonate dehydrogenase (putative)#ABBREVIATION:YiaK#equation: [c] : 23doguln + h + nadh -- 3dhguln + nadgenes: Noneproteins: Noneconfidence_level: 2abbreviation: R_DOGULNRsynonyms: _0locus: b3575#ABBREVIATION:yiaK#ECNUMBERS:1.1.1.-#: 1, 0
- Alternate Carbon Metabolismgene_association: (b3092)name: uronate isomerase#ABBREVIATION:UxaC#equation: [c] : glcur ltgenes: Noneproteins: Noneec_number: 5.3.1.12confidence_level: 4abbreviation: R_GUI1synonyms: _0locus: b3092#ABBREVIATION:uxaC#ECNUMBERS:5.3.1.12#: 1, 0
- Alternate Carbon Metabolismgene_association: (b3092)name: uronate isomerase#ABBREVIATION:UxaC#equation: [c] : galur ltgenes: Noneproteins: Noneec_number: 5.3.1.12confidence_level: 4abbreviation: R_GUI2synonyms: _0locus: b3092#ABBREVIATION:uxaC#ECNUMBERS:5.3.1.12#: 1, 0
- Cofactor and Prosthetic Group Biosynthesisgene_association: (b3551)name: biotin sulfoxide reductase#ABBREVIATION:BisC#equation: [c] : btnso + h + nadph -- btn + h2o + nadpgenes: Noneproteins: Noneconfidence_level: 4abbreviation: R_BSORysynonyms: _0locus: b3551#ABBREVIATION:bisC#ECNUMBERS:1.-.-.-#: 1, 0
- Alternate Carbon Metabolismgene_association: (b3565)name: D-xylose isomerase#ABBREVIATION:XylA#equation: [c] : fru -- glc-Dgenes: Noneproteins: Noneec_number: 5.3.1.5confidence_level: 0abbreviation: R_XYLI2isynonyms: _0locus: b3565#ABBREVIATION:xylA#ECNUMBERS:5.3.1.5#: 1, 0
- Transport, Extracellulargene_association: (b0343)name: MFS, galactoside permease#ABBREVIATION:LacY#equation: h[e] + lcts[e] ltgenes: Noneproteins: Noneconfidence_level: 0abbreviation: R_LCTStsynonyms: _0locus: b0343#ABBREVIATION:lacY#: 1, 0
- Arginine and Proline Metabolismgene_association: (b2938) or (b4117)name: arginine decarboxylase#ABBREVIATION:AdiA#equation: [c] : arg-L + h -- agm + co2genes: Noneproteins: Noneec_number: 4.1.1.19confidence_level: 0abbreviation: R_ARGDCsynonyms: _0locus: b4117#ABBREVIATION:adiA#ECNUMBERS:4.1.1.19#: 1, 0
- Cofactor and Prosthetic Group Biosynthesisgene_association: (b2688)name: Glutamate cysteine ligase#ABBREVIATION:GshA#equation: [c] : atp + cys-L + glu-L -- adp + glucys + h + pigenes: Noneproteins: Noneec_number: 6.3.2.2confidence_level: 0abbreviation: R_GLUCYSsynonyms: _0locus: b2688#ABBREVIATION:gshA#ECNUMBERS:6.3.2.2#: 1, 0
- Threonine and Lysine Metabolismgene_association: (b0002) or (b4024) or (b3940)name: Aspartokinase III#ABBREVIATION:LysCec#equation: [c] : asp-L + atp ltgenes: Noneproteins: Noneec_number: 2.7.2.4confidence_level: 0abbreviation: R_ASPKsynonyms: _0locus: b4024#ABBREVIATION:lysC#ECNUMBERS:2.7.2.4#: 1, 0
- Transport, Extracellulargene_association: (b1223) or (b3367)name: FNT, nitrite transporter#ABBREVIATION:NirC#equation: h[e] + no2[e] ltgenes: Noneproteins: Noneconfidence_level: 2abbreviation: R_NO2t2rsynonyms: _0locus: b3367#ABBREVIATION:nirC#: 1, 0
- Valine, Leucine, and Isoleucine Metabolismgene_association: (b3770)name: Branched-chain-amino-acid aminotransferase#ABBREVIATION:IlvE#equation: [c] : akg + ile-L ltgenes: Noneproteins: Noneec_number: 2.6.1.42confidence_level: 0abbreviation: R_ILETAsynonyms: _0locus: b3770#ABBREVIATION:ilvE#ECNUMBERS:2.6.1.42#: 1, 0
- Glycolysis/Gluconeogenesisgene_association: (b0755) or (b4395) or (b3612)name: phosphoglycerate mutase III#ABBREVIATION:YibO#equation: [c] : 2pg ltgenes: Noneproteins: Noneec_number: 5.4.2.1confidence_level: 4abbreviation: R_PGMsynonyms: _0locus: b4395#ABBREVIATION:ytjC#: 1, 0
- Nucleotide Salvage Pathwaygene_association: (b0910)name: cytidine monophosphate kinase#ABBREVIATION:Cmk#equation: [c] : atp + dcmp ltgenes: Noneproteins: Noneec_number: 2.7.4.14confidence_level: 0abbreviation: R_CYTK2synonyms: _0locus: b0910#ABBREVIATION:cmk#ECNUMBERS:2.7.4.14#: 1, 0
- Glycolysis/Gluconeogenesisgene_association: (b2926)name: phosphoglycerate kinase#ABBREVIATION:Pgk#equation: [c] : 3pg + atp ltgenes: Noneproteins: Noneec_number: 2.7.2.3confidence_level: 0abbreviation: R_PGKsynonyms: _0locus: b2926#ABBREVIATION:pgk#ECNUMBERS:2.7.2.3#: 1, 0
- Glycolysis/Gluconeogenesisgene_association: (b4025)name: glucose-6-phosphate isomerase#ABBREVIATION:Pgi#equation: [c] : g6p ltgenes: Noneproteins: Noneec_number: 5.3.1.9confidence_level: 0abbreviation: R_PGIsynonyms: _0locus: b4025#ABBREVIATION:pgi#ECNUMBERS:5.3.1.9#: 1, 0
- Nitrogen Metabolismgene_association: (b0505)name: ureidoglycolate hydrolase#ABBREVIATION:AllA#equation: [c] : (2) h + h2o + urdglyc -- co2 + glx + (2) nh4genes: Noneproteins: Noneec_number: 3.5.3.19confidence_level: 3abbreviation: R_UGLYCHsynonyms: _0locus: b0505#ABBREVIATION:allA#ECNUMBERS:3.5.3.19#: 1, 0
- Putative Transportersgene_association: (b2223)name: putative short chain fatty acid transporter#ABBREVIATION:AtoE#equation: but[e] + h[e] ltgenes: Noneproteins: Noneconfidence_level: 0abbreviation: R_BUTt2rsynonyms: _0locus: b2223#ABBREVIATION:atoE#: 1, 0
- Arginine and Proline Metabolismgene_association: (b1747)name: Arginine succinyltransferase#ABBREVIATION:AstA#equation: [c] : arg-L + succoa -- coa + h + sucarggenes: Noneproteins: Noneec_number: 2.3.1.109confidence_level: 4abbreviation: R_ASTsynonyms: _0locus: b1747#ABBREVIATION:astA#ECNUMBERS:2.3.1.109#: 1, 0
- Alternate Carbon Metabolismgene_association: (b3903)name: L-rhamnose isomerase#ABBREVIATION:RhaA#equation: [c] : rmn ltgenes: Noneproteins: Noneec_number: 5.3.1.14confidence_level: 0abbreviation: R_RMIsynonyms: _0locus: b3903#ABBREVIATION:rhaA#ECNUMBERS:5.3.1.14#: 1, 0
- Tyrosine, Tryptophan, and Phenylalanine Metabolismgene_association: (b1260 and b1261)name: Tryptophan synthase#ABBREVIATION:TrpA#equation: [c] : 3ig3p -- g3p + indolegenes: Noneproteins: Noneec_number: 4.2.1.20confidence_level: 4abbreviation: R_TRPS3synonyms: _0locus: b1261#ABBREVIATION:trpB#ECNUMBERS:4.2.1.20#: 1, 0
- Tyrosine, Tryptophan, and Phenylalanine Metabolismgene_association: (b1260 and b1261)name: Tryptophan synthase#ABBREVIATION:TrpA#equation: [c] : indole + ser-L -- h2o + trp-Lgenes: Noneproteins: Noneec_number: 4.2.1.20confidence_level: 4abbreviation: R_TRPS2synonyms: _0locus: b1261#ABBREVIATION:trpB#ECNUMBERS:4.2.1.20#: 1, 0
- Tyrosine, Tryptophan, and Phenylalanine Metabolismgene_association: (b1260 and b1261)name: Tryptophan synthase#ABBREVIATION:TrpA#equation: [c] : 3ig3p + ser-L -- g3p + h2o + trp-Lgenes: Noneproteins: Noneec_number: 4.2.1.20confidence_level: 0abbreviation: R_TRPS1synonyms: _0locus: b1261#ABBREVIATION:trpB#ECNUMBERS:4.2.1.20#: 1, 0
- Alternate Carbon Metabolismgene_association: (b3126)name: alpha-dehydro-beta-deoxy-D-glucarate aldolase#ABBREVIATION:GarL#equation: [c] : 5dh4dglc -- 2h3oppan + pyrgenes: Noneproteins: Noneec_number: 4.1.2.20confidence_level: 4abbreviation: R_GLCRALsynonyms: _0locus: b3126#ABBREVIATION:garL#ECNUMBERS:4.1.2.20#: 1, 0
- Transport, Extracellulargene_association: (b0698 and b0697 and b0696)name: P-type ATPase, K transport#ABBREVIATION:KdpABC#equation: atp[c] + h2o[c] + k[e] -- adp[c] + h[c] + k[c] + pi[c]genes: Noneproteins: Noneconfidence_level: 0abbreviation: R_Kabcsynonyms: _0locus: b0698#ABBREVIATION:kdpA#ECNUMBERS:3.6.3.12#: 1, 0
- Glycolysis/Gluconeogenesisgene_association: (b0825) or (b3946)name: fructose 6-phosphate aldolase#ABBREVIATION:TalC#equation: [c] : f6p ltgenes: Noneproteins: Noneconfidence_level: 4abbreviation: R_F6PAsynonyms: _0locus: b3946#ABBREVIATION:fsaB#ECNUMBERS:4.1.2.-#: 1, 0
- Cofactor and Prosthetic Group Biosynthesisgene_association: (b2551)name: Serine Hydroxymethyltransferase#ABBREVIATION:GlyA#equation: [c] : ala-D + pydx5p -- pyam5p + pyrgenes: Noneproteins: Noneconfidence_level: 4abbreviation: R_ALATA_D2synonyms: _0locus: b2551#ABBREVIATION:glyA#ECNUMBERS:2.1.2.1#: 1, 0
- Putative Transportersgene_association: (b3654)name: putative puring/xanthine transport, NCS2#ABBREVIATION:YicE#equation: gua[e] + h[e] -- gua[c] + h[c]genes: Noneproteins: Noneconfidence_level: 0abbreviation: R_GUAt2synonyms: _0locus: b3654#ABBREVIATION:yicE#: 1, 0
- Alternate Carbon Metabolismgene_association: (b2541)name: _2,3-dihydroxy-2,3-dihydrophenylpropionate dehydrogenase#ABBREVIATION:HcaB#equation: [c] : cenchddd + nad -- dhcinnm + h + nadhgenes: Noneproteins: Noneconfidence_level: 3abbreviation: R_DHCINDjlr___see_pmid: 9603882synonyms: _0locus: b2541#ABBREVIATION:hcaB#ECNUMBERS:1.3.1.-#: 1, 0
- Cofactor and Prosthetic Group Biosynthesisgene_association: (b2411)name: DNA ligase#ABBREVIATION:Lig#equation: [c] : h2o + nad -- amp + (2) h + nmngenes: Noneproteins: Noneec_number: 3.6.1.22confidence_level: 0abbreviation: R_NADDPsynonyms: _0locus: b2411#ABBREVIATION:ligA#ECNUMBERS:6.5.1.2#: 1, 0
- Cell Envelope Biosynthesisgene_association: (b3793)name: dTDP-N-4-acetamido-4,6-dideoxy-D-galactose transferase#ABBREVIATION:WecF#equation: [c] : dtdp4aaddg + unagamu -- dtdp + h + unagamufgenes: Noneproteins: Noneconfidence_level: 4abbreviation: R_AADDGTsynonyms: _0locus: b3793#ABBREVIATION:wzyE#: 1, 0
- Arginine and Proline Metabolismgene_association: (b3958)name: N-acetylglutamate phosphate reductase#ABBREVIATION:ArgC#equation: [c] : acg5sa + nadp + pi ltgenes: Noneproteins: Noneec_number: 1.2.1.38confidence_level: 0abbreviation: R_AGPRsynonyms: _0locus: b3958#ABBREVIATION:argC#ECNUMBERS:1.2.1.38#: 1, 0
- Histidine Metabolismgene_association: (b2024)name: Phosphoribosylformimino-5-amino-1-phosphoribosyl-4-imidazole carboxamide#ABBREVIATION:HisA#equation: [c] : prfp -- prlpgenes: Noneproteins: Noneec_number: 5.3.1.16confidence_level: 0abbreviation: R_PRMICIisynonyms: _0locus: b2024#ABBREVIATION:hisA#ECNUMBERS:5.3.1.16#: 1, 0
- Transport, Extracellulargene_association: (b0314) or (b1801)name: putative betaine/choline/glycine transporter, BCCT#ABBREVIATION:YeaV#equation: chol[e] + h[e] ltgenes: Noneproteins: Noneconfidence_level: 4abbreviation: R_CHLt2rsynonyms: _0locus: b1801#ABBREVIATION:yeaV#: 1, 0
- Valine, Leucine, and Isoleucine Metabolismgene_association: (b3774)name: acetohydroxy acid isomeroreductase#ABBREVIATION:IlvCec#equation: [c] : 2ahbut + h + nadph -- 23dhmp + nadpgenes: Noneproteins: Noneec_number: 1.1.1.86confidence_level: 0abbreviation: R_KARA2isynonyms: _0locus: b3774#ABBREVIATION:ilvC#ECNUMBERS:1.1.1.86#: 1, 0
- Oxidative Phosphorylationgene_association: (b0888)name: Thioredoxin reductase#ABBREVIATION:TrxB#equation: [c] : h + nadph + trdox -- nadp + trdrdgenes: Noneproteins: Noneec_number: 1.8.1.9confidence_level: 0abbreviation: R_TRDRsynonyms: _0locus: b0888#ABBREVIATION:trxB#ECNUMBERS:1.8.1.9#: 1, 0
- Transport, Extracellularequation: hxan[e] ltgenes: Noneproteins: Noneconfidence_level: 0abbreviation: R_HYXNtsynonyms: _0gene_association: None: 1, 0
- Cofactor and Prosthetic Group Biosynthesisgene_association: (b3551)name: biotin sulfoxide reductase#ABBREVIATION:BisC#equation: [c] : btnso + h + nadh -- btn + h2o + nadgenes: Noneproteins: Noneconfidence_level: 4abbreviation: R_BSORxsynonyms: _0locus: b3551#ABBREVIATION:bisC#ECNUMBERS:1.-.-.-#: 1, 0
- Transport, Extracellulargene_association: (b3409)name: Iron(II) transport protein#ABBREVIATION:FeoB#equation: atp[c] + fe2[e] + h2o[c] -- adp[c] + fe2[c] + h[c] + pi[c]genes: Noneproteins: Noneconfidence_level: 1abbreviation: R_FE2abcsynonyms: _0locus: b3409#ABBREVIATION:feoB#: 1, 0
- Cell Envelope Biosynthesisgene_association: (b3730)name: N-acetylglucosamine-1-phosphate-uridyltransferase#ABBREVIATION:GlmUec#equation: [c] : acgam1p + h + utp -- ppi + uacgamgenes: Noneproteins: Noneec_number: 2.7.7.23confidence_level: 0abbreviation: R_UAGDPsynonyms: _0locus: b3730#ABBREVIATION:glmU#ECNUMBERS:2.7.7.23#: 1, 0
- Alternate Carbon Metabolismgene_association: (b3417)name: maltodextrin phosphorylase#ABBREVIATION:MalP#equation: [c] : maltpt + pi ltgenes: Noneproteins: Noneconfidence_level: 4abbreviation: R_MLTP1synonyms: _0locus: b3417#ABBREVIATION:malP#ECNUMBERS:2.4.1.1#: 1, 0
- Cell Envelope Biosynthesisgene_association: (b2052)name: GDP-fucose synthetase#ABBREVIATION:Fcl#equation: [c] : gdpddman -- gdpofucgenes: Noneproteins: Noneconfidence_level: 4abbreviation: R_GDMANEsynonyms: _0locus: b2052#ABBREVIATION:fcl#ECNUMBERS:5.1.3.-,-!-,1.-#: 1, 0
- Alternate Carbon Metabolismgene_association: (b0333)name: methylcitrate synthase#ABBREVIATION:PrpC#equation: [c] : h2o + oaa + ppcoa -- 2mcit + coa + hgenes: Noneproteins: Noneec_number: 4.1.3.31confidence_level: 4abbreviation: R_MCITSsynonyms: _2locus: b0333#ABBREVIATION:prpC#ECNUMBERS:2.3.3.1#: 1, 0
- Alternate Carbon Metabolismgene_association: (b3417)name: maltodextrin phosphorylase#ABBREVIATION:MalP#equation: [c] : malthx + pi ltgenes: Noneproteins: Noneconfidence_level: 4abbreviation: R_MLTP2synonyms: _0locus: b3417#ABBREVIATION:malP#ECNUMBERS:2.4.1.1#: 1, 0
- Oxidative Phosphorylationgene_association: (b1602 and b1603) or (b3962)name: Pyridine nucleotide transhydrogenase (soluble)#ABBREVIATION:SthA#equation: [c] : nad + nadph -- nadh + nadpgenes: Noneproteins: Noneconfidence_level: 0abbreviation: R_NADTRHDsynonyms: _16locus: b3962#ABBREVIATION:sthA#ECNUMBERS:1.6.1.1#: 1, 0
- Transport, Extracellulargene_association: (b0336)name: cytosine H symporter#ABBREVIATION:CodB#equation: csn[e] + h[e] -- csn[c] + h[c]genes: Noneproteins: Noneconfidence_level: 0abbreviation: R_CSNt2synonyms: _0locus: b0336#ABBREVIATION:codB#: 1, 0
- Cell Envelope Biosynthesisgene_association: (b2028)name: UDP-glucose 6-dehydrogenase#ABBREVIATION:Ugd#equation: [c] : h2o + (2) nad + udpg -- (3) h + (2) nadh + udpglcurgenes: Noneproteins: Noneec_number: 1.1.1.22confidence_level: 0abbreviation: R_UDPGDsynonyms: _9locus: b2028#ABBREVIATION:ugd#ECNUMBERS:1.1.1.22#: 1, 0
- Alternate Carbon Metabolismgene_association: (b0334)name: _2-methylcitrate dehydratase#ABBREVIATION:PrpD#equation: [c] : 2mcit -- 2mcacn + h2ogenes: Noneproteins: Noneec_number: 4.2.1.79confidence_level: 4abbreviation: R_MCITDsynonyms: _1locus: b0334#ABBREVIATION:prpD#ECNUMBERS:4.2.1.79#: 1, 0
- Oxidative Phosphorylationgene_association: (b1873) and (b1872)name: cytochrome c-type protein in TMAO reductase system III#ABBREVIATION:TorY#equation: dmso[e] + mql8[c] -- dms[e] + h2o[e] + mqn8[c]genes: Noneproteins: Noneconfidence_level: 4abbreviation: R_DMSOR1esynonyms: _0locus: b1873#ABBREVIATION:torY#: 1, 0
- Alternate Carbon Metabolismgene_association: (b3553)name: _2-deto-D-gluconate reductase#ABBREVIATION:YiaE#equation: [c] : 2dhglcn + h + nadph -- glcn + nadpgenes: Noneproteins: Noneec_number: 1.1.1.215confidence_level: 4abbreviation: R_2DGLCNRysynonyms: _0locus: b3553#ABBREVIATION:yiaE#ECNUMBERS:1.1.1.79,-!-,1.1.1.215#: 1, 0
- Alternate Carbon Metabolismgene_association: (b3553)name: _2-deto-D-gluconate reductase#ABBREVIATION:YiaE#equation: [c] : 2dhglcn + h + nadh -- glcn + nadgenes: Noneproteins: Noneconfidence_level: 3abbreviation: R_2DGLCNRxsynonyms: _0locus: b3553#ABBREVIATION:yiaE#ECNUMBERS:1.1.1.79,-!-,1.1.1.215#: 1, 0
- Nucleotide Salvage Pathwaygene_association: (b0099) or (b2781)name: Nucleotide triphosphate pyrophosphohydrolase#ABBREVIATION:MazG#equation: [c] : dgtp + h2o -- dgmp + h + ppigenes: Noneproteins: Noneconfidence_level: 4abbreviation: R_NTPP1synonyms: _0locus: b2781#ABBREVIATION:mazG#: 1, 0
- Alternate Carbon Metabolismgene_association: (b1613)name: mannose-6-phosphate isomerase#ABBREVIATION:ManA#equation: [c] : man6p ltgenes: Noneproteins: Noneec_number: 5.3.1.8confidence_level: 0abbreviation: R_MAN6PIsynonyms: _0locus: b1613#ABBREVIATION:manA#ECNUMBERS:5.3.1.8#: 1, 0
- Cofactor and Prosthetic Group Biosynthesisgene_association: (b2261)name: O-succinylbenzoate-CoA synthase#ABBREVIATION:MenC#equation: [c] : 2shchc -- h2o + sucbzgenes: Noneproteins: Noneconfidence_level: 0abbreviation: R_SUCBZSsynonyms: _0locus: b2261#ABBREVIATION:menC#ECNUMBERS:4.2.1.-#: 1, 0
- Cell Envelope Biosynthesisgene_association: (b0200)name: D,D-heptose 1,7-bisphosphate phosphatase#ABBREVIATION:GmhB#equation: [c] : gmhep17bp + h2o -- gmhep1p + pigenes: Noneproteins: Noneconfidence_level: 4abbreviation: R_GMHEPPAsynonyms: _0locus: b0200#ABBREVIATION:gmhB#: 1, 0
- Methylglyoxal Metabolismgene_association: (b1651)name: glyoxalase#ABBREVIATION:GloA#equation: [c] : gthrd + mthgxl -- lgt-Sgenes: Noneproteins: Noneec_number: 4.4.1.5confidence_level: 4abbreviation: R_LGTHLsynonyms: _1locus: b1651#ABBREVIATION:gloA#ECNUMBERS:4.4.1.5#: 1, 0
- Cofactor and Prosthetic Group Biosynthesisgene_association: (b2260)name: O-succinylbenzoate-CoA ligase#ABBREVIATION:MenE#equation: [c] : atp + coa + sucbz -- amp + ppi + sbzcoagenes: Noneproteins: Noneec_number: 6.2.1.26confidence_level: 0abbreviation: R_SUCBZLsynonyms: _0locus: b2260#ABBREVIATION:menE#ECNUMBERS:6.2.1.26#: 1, 0
- Pyruvate Metabolismgene_association: (b2133) or (b1380)name: D-lactate dehydrogenase II#ABBREVIATION:Ldh#equation: [c] : lac-D + nad ltgenes: Noneproteins: Noneec_number: 1.1.1.28confidence_level: 0abbreviation: R_LDH_Dsynonyms: _0locus: b2133#ABBREVIATION:dld#ECNUMBERS:1.1.1.28#: 1, 0
- Cofactor and Prosthetic Group Biosynthesisgene_association: (b1270)name: cob(1)alamin and cobinamide adenosyltransferase#ABBREVIATION:BtuR#equation: [c] : atp + cbl1 + h2o ltgenes: Noneproteins: Noneec_number: 2.5.1.17confidence_level: 4abbreviation: R_CBLAT_DELETEsynonyms: _0locus: b1270#ABBREVIATION:btuR#ECNUMBERS:2.5.1.-,-!-,2.5.1.17#: 1, 0
- Transport, Extracellulargene_association: (b4035) and (b4032) and (b4033) and (b4036) and (b4034)name: ABC maltose transport (atp_bind)#ABBREVIATION:MalK#equation: atp[c] + h2o[c] + malt[e] -- adp[c] + h[c] + malt[c] + pi[c]genes: Noneproteins: Noneconfidence_level: 4abbreviation: R_MALTabcsynonyms: _0locus: b4036#ABBREVIATION:lamB#: 1, 0
- Transport, Extracellulargene_association: (b3455) and (b3460) and (b3457) and (b3454) and (b3456) or (b3455) and (b3454) and (b3457) and (b3458) and (b3456)name: ABC, branced chain AA (periplasm)#ABBREVIATION:LivK#equation: atp[c] + h2o[c] + leu-L[e] -- adp[c] + h[c] + leu-L[c] + pi[c]genes: Noneproteins: Noneconfidence_level: 0abbreviation: R_LEUabcsynonyms: _0locus: b3460#ABBREVIATION:livJ#: 1, 0
- Nucleotide Salvage Pathwaygene_association: (b1982)name: AMP nucleosidase#ABBREVIATION:Amn#equation: [c] : amp + h2o -- ade + r5pgenes: Noneproteins: Noneec_number: 3.2.2.4confidence_level: 0abbreviation: R_AMPNsynonyms: _0locus: b1982#ABBREVIATION:amn#ECNUMBERS:3.2.2.4#: 1, 0
- Cofactor and Prosthetic Group Biosynthesisgene_association: (b0414)name: pyrimidine deaminase and pyrimidine reductase#ABBREVIATION:RibDec#equation: [c] : 5apru + h + nadph -- 5aprbu + nadpgenes: Noneproteins: Noneec_number: 1.1.1.193confidence_level: 0abbreviation: R_APRAURsynonyms: _0locus: b0414#ABBREVIATION:ribD#ECNUMBERS:3.5.4.26,-!-,1.1.1.193#: 1, 0
- Transport, Extracellulargene_association: (b0197) and (b0199) and (b0198)name: ABC, DL-methionine (atp)#ABBREVIATION:MetN#equation: atp[c] + h2o[c] + met-D[e] -- adp[c] + h[c] + met-D[c] + pi[c]genes: Noneproteins: Noneconfidence_level: 4abbreviation: R_METDabcsynonyms: _0locus: b0199#ABBREVIATION:metN#: 1, 0